Arginine and proline metabolism in Bacillus atrophaeus DJHJ8
Subsystem of AGORA2 Bacillus atrophaeus DJHJ8, a genome-scale metabolic model of Bacillus atrophaeus DJHJ8, version 2.01. It holds 32 reactions and 34 genes.

1. 5-deoxyadenosine nuclosidase
   5-Deoxyadenosine + H2O => 5-deoxyribose + Adenine  (cytosol)

2. acetylornithine transaminase, EC 2.6.1.11
   N(2)-acetyl-L-ornithine + 2-Oxoglutarate <=> 2-acetamido-5-oxopentanoate + L-glutamate  (cytosol)
   Genes: Bacillus_atrophaeus_DJHJ8__.RAST.CDS.572

3. glutamate 5-kinase, EC 2.7.2.11
   ATP + L-glutamate => ADP + L-Glutamate 5-phosphate  (cytosol)
   Genes: Bacillus_atrophaeus_DJHJ8__.RAST.CDS.1507 or Bacillus_atrophaeus_DJHJ8__.RAST.CDS.842

4. Glutamate-5-semialdehyde dehydrogenase, reversible, EC 1.2.1.41
   L-Glutamate 5-phosphate + H+ + NADPH <=> L-Glutamate 5-semialdehyde + NADP+ + phosphate  (cytosol)
   Genes: Bacillus_atrophaeus_DJHJ8__.RAST.CDS.843

5. ornithine transacetylase, EC 2.3.1.35
   N(2)-acetyl-L-ornithine + L-glutamate <=> N-acetyl-L-glutamate(2-) + Ornithine  (cytosol)
   Genes: Bacillus_atrophaeus_DJHJ8__.RAST.CDS.570

6. acetylglutamate kinase, EC 2.7.2.8
   N-acetyl-L-glutamate(2-) + ATP => N-acetyl-L-gamma-glutamyl phosphate(3-) + ADP  (cytosol)
   Genes: Bacillus_atrophaeus_DJHJ8__.RAST.CDS.571

7. ornithine transaminase, EC 2.6.1.13
   2-Oxoglutarate + Ornithine => L-Glutamate 5-semialdehyde + L-glutamate  (cytosol)
   Genes: Bacillus_atrophaeus_DJHJ8__.RAST.CDS.2591

8. Adenosylmethionine Decarboxylase, EC 4.1.1.50
   S-Adenosyl-L-methionine + H+ => S-Adenosylmethioninamine + CO2  (cytosol)
   Genes: Bacillus_atrophaeus_DJHJ8__.RAST.CDS.207

9. allophanate hydrolase, EC 3.5.1.54
   Allophanate + H2O + 3 H+ => 2 CO2 + 2 Ammonium  (cytosol)
   Genes: Bacillus_atrophaeus_DJHJ8__.RAST.CDS.3668 and Bacillus_atrophaeus_DJHJ8__.RAST.CDS.3667

10. amidase, EC 3.5.1.4
   4-Guanidinobutanamide + H2O => 4-Guanidinobutanoate + Ammonium  (cytosol)
   Genes: Bacillus_atrophaeus_DJHJ8__.RAST.CDS.902

11. amidase, EC 3.5.1.4
   H2O + 2-Phenylacetamide => Ammonium + phenylacetate  (cytosol)
   Genes: Bacillus_atrophaeus_DJHJ8__.RAST.CDS.902

12. amidase, EC 3.5.1.4
   Acetamide + H2O => Acetate + Ammonium  (cytosol)
   Genes: Bacillus_atrophaeus_DJHJ8__.RAST.CDS.902

13. amidase, EC 3.5.1.4
   Acrylamide + H2O => acrylate + Ammonium  (cytosol)
   Genes: Bacillus_atrophaeus_DJHJ8__.RAST.CDS.902

14. arginine decarboxylase, EC 4.1.1.19
   L-arginine + H+ => agmatinium(2+) + CO2  (cytosol)
   Genes: Bacillus_atrophaeus_DJHJ8__.RAST.CDS.1018

15. agmatinase, EC 3.5.3.11
   agmatinium(2+) + H2O => Putrescine + Urea  (cytosol)
   Genes: Bacillus_atrophaeus_DJHJ8__.RAST.CDS.2294

16. urease, EC 3.5.1.5
   H2O + 2 H+ + Urea => CO2 + 2 Ammonium  (cytosol)
   Genes: Bacillus_atrophaeus_DJHJ8__.RAST.CDS.2200 and Bacillus_atrophaeus_DJHJ8__.RAST.CDS.2201 and Bacillus_atrophaeus_DJHJ8__.RAST.CDS.2202

17. L-Erythro-4-Hydroxyglutamate:2-Oxoglutarate Aminotransferase, EC 2.6.1.1
   2-Oxoglutarate + erythro-4-hydroxy-L-glutamate(1-) => 4-hydroxy-2-oxoglutarate(2-) + L-glutamate  (cytosol)
   Genes: Bacillus_atrophaeus_DJHJ8__.RAST.CDS.3782 or Bacillus_atrophaeus_DJHJ8__.RAST.CDS.3432 or Bacillus_atrophaeus_DJHJ8__.RAST.CDS.2889 or Bacillus_atrophaeus_DJHJ8__.RAST.CDS.536 or Bacillus_atrophaeus_DJHJ8__.RAST.CDS.537

18. 2-dehydro-3-deoxy-phosphogluconate aldolase, EC 4.1.2.14
   4-hydroxy-2-oxoglutarate(2-) <=> glyoxylate + Pyruvate  (cytosol)
   Genes: Bacillus_atrophaeus_DJHJ8__.RAST.CDS.2861 and Bacillus_atrophaeus_DJHJ8__.RAST.CDS.2861

19. methylthioadenosine nucleosidase, EC 3.2.2.16
   5-Methylthioadenosine + H2O => 5-Methylthio-D-ribose + Adenine  (cytosol)
   Genes: Bacillus_atrophaeus_DJHJ8__.RAST.CDS.3284 and Bacillus_atrophaeus_DJHJ8__.RAST.CDS.3284

20. 5-methylthioribose kinase, EC 2.7.1.100
   5-Methylthio-D-ribose + ATP => 5-Methylthio-5-deoxy-D-ribose 1-phosphate + ADP + H+  (cytosol)
   Genes: Bacillus_atrophaeus_DJHJ8__.RAST.CDS.901

21. 5-Methylthioribose-1-Phosphate Isomerase, EC 5.3.1.23
   5-Methylthio-5-deoxy-D-ribose 1-phosphate <=> 5-Methylthio-5-deoxy-D-ribulose 1-phosphate  (cytosol)
   Genes: Bacillus_atrophaeus_DJHJ8__.RAST.CDS.900

22. 5-Methylthio-5-Deoxy-D-Ribulose 1-Phosphate Dehydratase, EC 4.2.1.109
   5-Methylthio-5-deoxy-D-ribulose 1-phosphate => 2,3-diketo-5-methylthio-1-phosphopentane + H2O  (cytosol)
   Genes: Bacillus_atrophaeus_DJHJ8__.RAST.CDS.906

23. Nitric Oxide Synthase (Intermediate Forming), EC 1.14.13.39
   L-arginine + H+ + NADPH + O2 => H2O + NADP+ + N-(omega)-Hydroxyarginine  (cytosol)
   Genes: Bacillus_atrophaeus_DJHJ8__.RAST.CDS.3972

24. N-(omega)-Hydroxyarginine,NADPH:oxygen oxidoreductase (nitric-oxide-forming), EC 1.14.13.165
   NADPH + 2 N-(omega)-Hydroxyarginine + 2 O2 => 2 L-citrulline + 2 H2O + H+ + NADP+ + 2 Nitric oxide  (cytosol)
   Genes: Bacillus_atrophaeus_DJHJ8__.RAST.CDS.3972

25. L-ProlineNADP+ 5-oxidoreductase, EC 1.5.1.2
   NADP+ + L-proline <=> 1-Pyrroline-5-carboxylate + 2 H+ + NADPH  (cytosol)
   Genes: Bacillus_atrophaeus_DJHJ8__.RAST.CDS.820 or (Bacillus_atrophaeus_DJHJ8__.RAST.CDS.1508 or Bacillus_atrophaeus_DJHJ8__.RAST.CDS.3046) or Bacillus_atrophaeus_DJHJ8__.RAST.CDS.3234

26. L-ProlineNAD+ 5-Oxidoreductase, EC 1.5.1.2, 1.5.99.8
   NAD+ + L-proline => 1-Pyrroline-5-carboxylate + 2 H+ + NADH  (cytosol)
   Genes: Bacillus_atrophaeus_DJHJ8__.RAST.CDS.820 or (Bacillus_atrophaeus_DJHJ8__.RAST.CDS.3046 or Bacillus_atrophaeus_DJHJ8__.RAST.CDS.1508)

27. Proline Dehydrogenase, EC 1.5.-.-, 1.5.99.8
   FAD + L-proline => 1-Pyrroline-5-carboxylate + FADH2 + H+  (cytosol)
   Genes: Bacillus_atrophaeus_DJHJ8__.RAST.CDS.1797 or Bacillus_atrophaeus_DJHJ8__.RAST.CDS.3563

28. Spermidine acetyltransferase, EC 2.3.1.57
   Acetyl-CoA + Spermidine => N(1)-acetylspermidinium(2+) + CoA + H+  (cytosol)
   Genes: Bacillus_atrophaeus_DJHJ8__.RAST.CDS.1974

29. Spermidine acetyltransferase (N8), EC 2.3.1.57, 2.6.1.29
   Acetyl-CoA + Spermidine => CoA + H+ + N(8)-acetylspermidinium(2+)  (cytosol)
   Genes: Bacillus_atrophaeus_DJHJ8__.RAST.CDS.1974

30. L-hydroxyproline oxidase (NAD), reversible, EC 1.5.1.2, 1.5.1.12
   L-1-Pyrroline-3-hydroxy-5-carboxylate + 2 H+ + NADH <=> trans-4-hydroxy-L-proline + NAD+  (cytosol)
   Genes: Bacillus_atrophaeus_DJHJ8__.RAST.CDS.820

31. L-hydroxyproline oxidase (NADP), reversible, EC 1.5.1.2, 1.5.1.12
   L-1-Pyrroline-3-hydroxy-5-carboxylate + 2 H+ + NADPH <=> trans-4-hydroxy-L-proline + NADP+  (cytosol)
   Genes: Bacillus_atrophaeus_DJHJ8__.RAST.CDS.820

32. Proline dehydrogenase (trans-4-Hydroxy-L-proline), irreversible
   trans-4-hydroxy-L-proline + FAD => L-1-Pyrroline-3-hydroxy-5-carboxylate + FADH2 + H+  (cytosol)
   Genes: Bacillus_atrophaeus_DJHJ8__.RAST.CDS.1797 or Bacillus_atrophaeus_DJHJ8__.RAST.CDS.3563